Methylglyoxal Metabolism in Akkermansia muciniphila ATCC BAA 835
Subsystem of EMBL GEMs Akkermansia muciniphila ATCC BAA 835, a genome-scale metabolic model of Akkermansia muciniphila ATCC BAA 835. It holds 4 reactions and 4 genes.
The model file names no subsystems; reactions are grouped by the subsystem or pathway that their identifiers have in BiGG, VMH, KEGG or MetaCyc, so a group may be only a fragment of its pathway.

reaction | equation | compartment | EC | gene rule | PMID
Hydroxyacylglutathione hydrolase | H2O + (R)-S-Lactoylglutathione => Reduced glutathione + H+ + D-Lactate | cytosol | 3.1.2.6 | WP_012420197.1 | -
Lacaldehyde reductase (R-propane-1,2-diol forming) | H+ + D-Lactaldehyde + Nicotinamide adenine dinucleotide - reduced <=> (R)-Propane-1,2-diol + Nicotinamide adenine dinucleotide | cytosol | 1.1.1.77 | - | -
Methylglyoxal synthase | Dihydroxyacetone phosphate => Methylglyoxal + Phosphate | cytosol | 4.2.3.3 | WP_012420678.1 (can also be spontaneous) | -
Aldose reductase (methylglyoxal) | H+ + Methylglyoxal + Nicotinamide adenine dinucleotide phosphate - reduced => Acetol + Nicotinamide adenine dinucleotide phosphate | cytosol | 1.1.1.- | WP_012420563.1 or WP_012420807.1 | -

Genes: WP_012420563.1, WP_012420807.1, WP_012420197.1, WP_012420678.1